A KEGG organism pathway
Organism: Microbulbifer sp. CNSA002 (Prokaryotes > Bacteria > other Gammaproteobacteria > Microbulbifer)
The steps and any description are KEGG's general ones. This genome's genes are matched to them by orthology.
Only part of this genome's gene assignments is listed here.

Interactions and regulation (reference wiring, genes placed by orthology):
- Key: -> activation, -| inhibition, => induced expression, =| repressed expression, --- binding, -+- dissociation, ..> indirect effect, -/- lost interaction, ... state change.
- Orthophosphate is linked to phoR (relation type not given)
- phoR -> phoB (phosphorylation)
- phoB => ACG1BZ_22685 [ALP]/ACG1BZ_22690 [ALP]
- Nitrate/Nitrite is linked to ACG1BZ_00715 [narX] (relation type not given)
- ACG1BZ_00715 [narX] -> narL (phosphorylation)
- narL => ACG1BZ_00720 [narG]; narH; narI
- Magnesium cation is linked to ACG1BZ_06950 [phoQ] (relation type not given)
- Polymyxin B is linked to ACG1BZ_06950 [phoQ] (relation type not given)
- Nitrogen is linked to glnL (relation type not given)
- glnL -> ntrC (phosphorylation)
- ntrC => glnA group (glnA, ACG1BZ_13505 [glnA], ACG1BZ_16015 [glnA], ACG1BZ_18880 [glnA])
- Fe-enterobactin is linked to ACG1BZ_11650 [pfeS] (relation type not given)
- Pyruvate -> ACG1BZ_02030 [btsS]

Genes:
- ACG1BZ_14355: NAD-dependent malic enzyme [K00027; EC 1.1.1.38]
- ACG1BZ_00720: nitrate reductase subunit alpha [K00370; EC 1.7.5.1, 1.7.99.-]
- narH (ACG1BZ_00725): (GenBank) nitrate reductase subunit beta [K00371; EC 1.7.5.1, 1.7.99.-]
- narI (ACG1BZ_00735): (GenBank) respiratory nitrate reductase subunit gamma [K00374; EC 1.7.5.1, 1.7.99.-]
- ccoN (ACG1BZ_05315): (GenBank) cytochrome-c oxidase, cbb3-type subunit I [K00404; EC 7.1.1.9]
- ccoO (ACG1BZ_05320): cytochrome c oxidase cbb3-type subunit II [K00405]
- ccoP (ACG1BZ_05330): cytochrome c oxidase cbb3-type subunit III [K00406]
- petA (ACG1BZ_18075): (GenBank) ubiquinol-cytochrome c reductase iron-sulfur subunit [K00411; EC 7.1.1.8]
- ACG1BZ_19890: cytochrome ubiquinol oxidase subunit I [K00425; EC 7.1.1.7]
- cydB (ACG1BZ_19895): (GenBank) cytochrome d ubiquinol oxidase subunit II [K00426; EC 7.1.1.7]
- ACG1BZ_18035: acetyl-CoA C-acyltransferase [K00626; EC 2.3.1.9]
- ACG1BZ_21510: acetyl-CoA C-acetyltransferase [K00626; EC 2.3.1.9]
- ACG1BZ_16765: [protein-PII] uridylyltransferase [K00990; EC 2.7.7.59]
- ACG1BZ_22685: alkaline phosphatase [K01077; EC 3.1.3.1]
- ACG1BZ_22690: alkaline phosphatase [K01077; EC 3.1.3.1]
- ACG1BZ_01795: alkaline phosphatase D family protein [K01113; EC 3.1.3.1]
- ACG1BZ_12525: alkaline phosphatase D family protein [K01113; EC 3.1.3.1]
- ACG1BZ_17570: serine hydrolase domain-containing protein [K01467; EC 3.5.2.6]
- ACG1BZ_13505: glutamine synthetase family protein [K01915; EC 6.3.1.2]
- ACG1BZ_16015: glutamine synthetase family protein [K01915; EC 6.3.1.2]
- ACG1BZ_18880: glutamine synthetase family protein [K01915; EC 6.3.1.2]
- glnA (ACG1BZ_22110): (GenBank) glutamate--ammonia ligase [K01915; EC 6.3.1.2]
- ACG1BZ_05800: substrate-binding domain-containing protein [K02040]
- ACG1BZ_23065: PstS family phosphate ABC transporter substrate-binding protein [K02040]
- ACG1BZ_00250: heme A synthase [K02259; EC 1.17.99.9]
- dnaA (ACG1BZ_00005): chromosomal replication initiator protein [K02313]
- pilG (ACG1BZ_01240): twitching motility two-component system response regulator PilG [K02657]
- pilH (ACG1BZ_01245): twitching motility two-component system response regulator PilH [K02658]
- ACG1BZ_02980: sensor histidine kinase [K02668; EC 2.7.13.3]
- ACG1BZ_16315: Do family serine endopeptidase [K04771; EC 3.4.21.107]
- ACG1BZ_08585: FecR domain-containing protein [K07165]
- phoR (ACG1BZ_22995): (GenBank) phosphate regulon sensor histidine kinase PhoR [K07636; EC 2.7.13.3]
- ACG1BZ_06950: ATP-binding protein [K07637; EC 2.7.13.3]
- ACG1BZ_16850: ATP-binding protein [K07640; EC 2.7.13.3]
- ACG1BZ_03120: ATP-binding protein [K07642; EC 2.7.13.3]
- phoB (ACG1BZ_22990): two-component system, OmpR family, phosphate regulon response regulator PhoB [K07657]
- ACG1BZ_00715: histidine kinase [K07673; EC 2.7.13.3]
- ACG1BZ_16275: response regulator [K07678; EC 2.7.13.3]
- narL (ACG1BZ_00935): two-component system, NarL family, nitrate/nitrite response regulator NarL [K07684]
- glnL (ACG1BZ_22100): (GenBank) nitrogen regulation protein NR(II) [K07708; EC 2.7.13.3]
- ntrC (ACG1BZ_22095): two-component system, NtrC family, nitrogen regulation response regulator GlnG [K07712]
- ACG1BZ_09100: sensor histidine kinase [K07778; EC 2.7.13.3]
- ACG1BZ_01080: sensor histidine kinase [K08082; EC 2.7.13.3]
- ACG1BZ_02515: ATP-binding cassette domain-containing protein [K09697; EC 7.2.2.4]
- ACG1BZ_11650: histidine kinase sensor domain-containing protein [K19609; EC 2.7.13.3]
- ACG1BZ_14240: low molecular weight protein-tyrosine-phosphatase [K25307; EC 3.1.3.48]
- ACG1BZ_02030: sensor histidine kinase [K27882; EC 2.7.13.3]

Name of this pathway: Two-component system - Microbulbifer sp. CNSA002
KEGG pathway mcns02020
Class: Environmental Information Processing > Signal transduction
